One subsystem of Clostridium_sp_L2_50_kbase_refined (hzauzqy/Exogenous-Nutrients), a genome-scale metabolic model of an organism or community that the file does not name: 110 reactions and 15 genes.

- 1-tetradecanoyl-sn-glycerol 3-phosphate + Myristoyl-ACP (n-C14:0ACP) -> acyl carrier protein + 1,2-ditetradecanoyl-sn-glycerol 3-phosphate in the cytosol. 1-tetradecanoyl-sn-glycerol 3-phosphate O-acyltransferase (n-C14:0) (EC 2.3.1.51), encoded by Clostridium_sp._L2-50.fna_assembly.RAST.CDS.2651 or Clostridium_sp._L2-50.fna_assembly.RAST.CDS.459.
- CTP + H+ + 1,2-ditetradecanoyl-sn-glycerol 3-phosphate -> CDP-1,2-ditetradecanoylglycerol + Diphosphate in the cytosol. CDP-diacylglycerol synthetase (n-C14:0) (EC 2.7.7.41), encoded by Clostridium_sp._L2-50.fna_assembly.RAST.CDS.1313.
- CDP-1,2-ditetradecanoylglycerol + Glycerol 3-phosphate -> CMP + H+ + Phosphatidylglycerophosphate (ditetradecanoyl, n-C14:0) in the cytosol. Phosphatidylglycerol synthase (n-C14:0), encoded by Clostridium_sp._L2-50.fna_assembly.RAST.CDS.1836.
- CDP-1,2-ditetradecanoylglycerol + L-serine -> CMP + H+ + phosphatidylserine (ditetradecanoyl, n-C14:0) in the cytosol. Phosphatidylserine syntase (n-C14:0), encoded by Clostridium_sp._L2-50.fna_assembly.RAST.CDS.2166.
- H+ + phosphatidylserine (ditetradecanoyl, n-C14:0) -> CO2 + phosphatidylethanolamine (ditetradecanoyl, n-C14:0) in the cytosol. Phosphatidylserine decarboxylase (n-C14:0), encoded by Clostridium_sp._L2-50.fna_assembly.RAST.CDS.2165.
- 1-octadec-11-enoyl-sn-glycerol 3-phosphate + cis-octadec-11-enoyl-[acyl-carrier protein] (n-C18:1) -> acyl carrier protein + 1,2-dioctadec-11-enoyl-sn-glycerol 3-phosphate in the cytosol. 1-octadec-7-enoyl-sn-glycerol 3-phosphate O-acyltransferase (n-C18:1) (EC 2.3.1.51), encoded by Clostridium_sp._L2-50.fna_assembly.RAST.CDS.2651 or Clostridium_sp._L2-50.fna_assembly.RAST.CDS.459.
- CTP + H+ + 1,2-dioctadec-11-enoyl-sn-glycerol 3-phosphate -> CDP-1,2-dioctadec-11-enoylglycerol + Diphosphate in the cytosol. CDP-diacylglycerol synthetase (n-C18:1) (EC 2.7.7.41), encoded by Clostridium_sp._L2-50.fna_assembly.RAST.CDS.1313.
- CDP-1,2-dioctadec-11-enoylglycerol + Glycerol 3-phosphate -> CMP + H+ + Phosphatidylglycerophosphate (dioctadec-11-enoyl, n-C18:1) in the cytosol. Phosphatidylglycerol synthase (n-C18:1) (EC 2.7.8.5), encoded by Clostridium_sp._L2-50.fna_assembly.RAST.CDS.1836.
- CDP-1,2-dioctadec-11-enoylglycerol + L-serine -> CMP + H+ + phosphatidylserine (dioctadec-11-enoyl, n-C18:1) in the cytosol. Phosphatidylserine syntase (n-C18:1) (EC 2.7.8.8), encoded by Clostridium_sp._L2-50.fna_assembly.RAST.CDS.2166.
- H+ + phosphatidylserine (dioctadec-11-enoyl, n-C18:1) -> CO2 + phosphatidylethanolamine (dioctadec-11-enoyl, n-C18:1) in the cytosol. Phosphatidylserine decarboxylase (n-C18:1) (EC 4.1.1.65), encoded by Clostridium_sp._L2-50.fna_assembly.RAST.CDS.2165.
- 1,2-Diacyl-sn-glycerol (dioctadecanoyl, n-C18:0) + ATP -> ADP + H+ + 1,2-dioctadecanoyl-sn-glycerol 3-phosphate in the cytosol. diacylglycerol kinase (n-C18:0), no gene assigned.
- CTP + H+ + 1,2-dioctadecanoyl-sn-glycerol 3-phosphate -> CDP-1,2-dioctadecanoylglycerol + Diphosphate in the cytosol. CDP-diacylglycerol synthetase (n-C18:0) (EC 2.7.7.41), encoded by Clostridium_sp._L2-50.fna_assembly.RAST.CDS.1313.
- CDP-1,2-dioctadecanoylglycerol + Glycerol 3-phosphate -> CMP + H+ + Phosphatidylglycerophosphate (dioctadecanoyl, n-C18:0) in the cytosol. Phosphatidylglycerol synthase (n-C18:0) (EC 2.7.8.5), encoded by Clostridium_sp._L2-50.fna_assembly.RAST.CDS.1836.
- H2O + Phosphatidylglycerophosphate (dioctadecanoyl, n-C18:0) -> Phosphatidylglycerol (dioctadecanoyl, n-C18:0) + phosphate in the cytosol. phosphatidylglycerol phosphate phosphatase (n-C18:0) (EC 3.1.3.27), no gene assigned.
- 2 Phosphatidylglycerol (dioctadecanoyl, n-C18:0) <-> cardiolipin (tetraoctadecanoyl, n-C18:0) + Glycerol in the cytosol. stearoyl-cardiolipin synthase, no gene assigned.
- Glycerol + NAD+ -> glycerone + H+ + NADH in the cytosol. Glycerol dehydrogenase (EC 1.1.1.6), encoded by Clostridium_sp._L2-50.fna_assembly.RAST.CDS.856.
- ATP + Glycerol -> ADP + Glycerol 3-phosphate + H+ in the cytosol. Glycerol Kinase (EC 2.7.1.30), encoded by Clostridium_sp._L2-50.fna_assembly.RAST.CDS.2348.
- Dodecanoyl-ACP (n-C12:0ACP) + Glycerol 3-phosphate -> 1-acyl-sn-glycerol 3-phosphate(2-) + acyl carrier protein in the cytosol. glycerol-3-phosphate acyltransferase (C12:0) (EC 2.3.1.15), encoded by Clostridium_sp._L2-50.fna_assembly.RAST.CDS.148 or Clostridium_sp._L2-50.fna_assembly.RAST.CDS.604.
- 1-acyl-sn-glycerol 3-phosphate(2-) + H2O -> laurate + Glycerol 3-phosphate + H+ in the cytosol. Lysophospholipase L1 (2-acylglycerophosphotidate, n-C12:0), encoded by Clostridium_sp._L2-50.fna_assembly.RAST.CDS.2414.
- Glycerol 3-phosphate + cis-tetradec-7-enoyl-[acyl-carrier protein] (n-C14:1) -> 1-tetradec-7-enoyl-sn-glycerol 3-phosphate + acyl carrier protein in the cytosol. glycerol-3-phosphate acyltransferase (C14:1) (EC 2.3.1.15), encoded by Clostridium_sp._L2-50.fna_assembly.RAST.CDS.604 or Clostridium_sp._L2-50.fna_assembly.RAST.CDS.148.
- 1-tetradec-7-enoyl-sn-glycerol 3-phosphate + H2O -> Glycerol 3-phosphate + H+ + tetradecenoate (n-C14:1) in the cytosol. Lysophospholipase L1 (2-acylglycerophosphotidate, n-C14:1), encoded by Clostridium_sp._L2-50.fna_assembly.RAST.CDS.2414.
- Glycerol 3-phosphate + Palmitoyl-ACP (n-C16:0ACP) -> 1-hexadecanoyl-sn-glycerol 3-phosphate + acyl carrier protein in the cytosol. glycerol-3-phosphate acyltransferase (C16:0) (EC 2.3.1.15), encoded by Clostridium_sp._L2-50.fna_assembly.RAST.CDS.148 or Clostridium_sp._L2-50.fna_assembly.RAST.CDS.604.
- 1-hexadecanoyl-sn-glycerol 3-phosphate + H2O -> Glycerol 3-phosphate + H+ + Hexadecanoate (n-C16:0) in the cytosol. Lysophospholipase L1 (2-acylglycerophosphotidate, n-C16:0), encoded by Clostridium_sp._L2-50.fna_assembly.RAST.CDS.2414.
- CTP + Glycerol 3-phosphate + H+ -> CDPglycerol + Diphosphate in the cytosol. glycerol-3-phosphate cytidylyltransferase (EC 2.7.7.39), encoded by Clostridium_sp._L2-50.fna_assembly.RAST.CDS.1626.
- Glycerol 3-phosphate + NAD+ <-> Dihydroxyacetone phosphate + H+ + NADH in the cytosol. Glycerol-3-Phosphate Dehydrogenase (NAD) (EC 1.1.1.8, 1.1.1.94), encoded by Clostridium_sp._L2-50.fna_assembly.RAST.CDS.1977.
- Glycerol 3-phosphate + NADP+ -> Dihydroxyacetone phosphate + H+ + NADPH in the cytosol. glycerol-3-phosphate dehydrogenase (NADP) (EC 1.1.1.94), encoded by Clostridium_sp._L2-50.fna_assembly.RAST.CDS.1977.
- CDP-1,2-didodecanoylglycerol + Glycerol 3-phosphate -> CMP + H+ + Phosphatidylglycerophosphate (didodecanoyl, n-C12:0) in the cytosol. Phosphatidylglycerol synthase (n-C12:0) (EC 2.7.8.5), encoded by Clostridium_sp._L2-50.fna_assembly.RAST.CDS.1836.
- CDP-1,2-ditetradec-7-enoylglycerol + Glycerol 3-phosphate -> CMP + H+ + Phosphatidylglycerophosphate (ditetradec-7-enoyl, n-C14:1) in the cytosol. Phosphatidylglycerol synthase (n-C14:1), encoded by Clostridium_sp._L2-50.fna_assembly.RAST.CDS.1836.
- CDP-1,2-dihexadecanoylglycerol + Glycerol 3-phosphate -> CMP + H+ + Phosphatidylglycerophosphate (dihexadecanoyl, n-C16:0) in the cytosol. Phosphatidylglycerol synthase (n-C16:0) (EC 2.7.8.5), encoded by Clostridium_sp._L2-50.fna_assembly.RAST.CDS.1836.
- CDP-1,2-dihexadec-9-enoylglycerol + Glycerol 3-phosphate -> CMP + H+ + Phosphatidylglycerophosphate (dihexadec-9-enoyl, n-C16:1) in the cytosol. Phosphatidylglycerol synthase (n-C16:1) (EC 2.7.8.5), encoded by Clostridium_sp._L2-50.fna_assembly.RAST.CDS.1836.
- CDP-1,2-dianteisopentadecanoylglycerol (12-methyl-tetradecanoyl, anteiso-C15) + Glycerol 3-phosphate -> CMP + H+ + Phosphatidylglycerophosphate (12-methyl-tetradecanoyl, anteiso-C15) in the cytosol. anteisopentadecanoyl-CDPdiacylglycerolsn-glycerol-3-phosphate 3-phosphatidyltransferase, encoded by Clostridium_sp._L2-50.fna_assembly.RAST.CDS.1836.
- CDP-1,2-dianteisoheptadecanoylglycerol (14-methyl-hexadecanoyl, anteiso-C17) + Glycerol 3-phosphate -> CMP + H+ + Phosphatidylglycerophosphate (14-methyl-hexadecanoyl, anteiso-C17) in the cytosol. anteisoheptadecanoyl-CDPdiacylglycerolsn-glycerol-3-phosphate 3-phosphatidyltransferase, encoded by Clostridium_sp._L2-50.fna_assembly.RAST.CDS.1836.
- CDP-1,2-diisotetradecanoylglycerol (12-methyl-tridecanoyl, iso-C14) + Glycerol 3-phosphate -> CMP + H+ + Phosphatidylglycerophosphate (12-methyltridecanoyl, iso-C14) in the cytosol. isotetradecanoyl-CDPdiacylglycerolsn-glycerol-3-phosphate 3-phosphatidyltransferase, encoded by Clostridium_sp._L2-50.fna_assembly.RAST.CDS.1836.
- CDP-1,2-diisopentadecanoylglycerol (13-methyl-tetradecanoyl, iso-C15) + Glycerol 3-phosphate -> CMP + H+ + Phosphatidylglycerophosphate (13-methyltetradecanoyl, iso-C15) in the cytosol. isopentadecanoyl-CDPdiacylglycerolsn-glycerol-3-phosphate 3-phosphatidyltransferase, encoded by Clostridium_sp._L2-50.fna_assembly.RAST.CDS.1836.
- CDP-1,2-diisohexadecanoylglycerol (14-methyl-pentadecanoyl, iso-C16) + Glycerol 3-phosphate -> CMP + H+ + Phosphatidylglycerophosphate (14-methylpentadecanoyl, iso-C16) in the cytosol. isohexadecanoyl-CDPdiacylglycerolsn-glycerol-3-phosphate 3-phosphatidyltransferase, encoded by Clostridium_sp._L2-50.fna_assembly.RAST.CDS.1836.
- CDP-1,2-diisoheptadecanoylglycerol (15-methyl-hexadecanoyl, iso-C17) + Glycerol 3-phosphate -> CMP + H+ + Phosphatidylglycerophosphate (15-methyl-hexadecanoyl, iso-C17) in the cytosol. isoheptadecanoyl-CDPdiacylglycerolsn-glycerol-3-phosphate 3-phosphatidyltransferase, encoded by Clostridium_sp._L2-50.fna_assembly.RAST.CDS.1836.
- CDP-1,2-dioctadecanoylglycerol + L-serine -> CMP + H+ + phosphatidylserine (dioctadecanoyl, n-C18:0) in the cytosol. Phosphatidylserine syntase (n-C18:0) (EC 2.7.8.8), encoded by Clostridium_sp._L2-50.fna_assembly.RAST.CDS.2166.
- H+ + phosphatidylserine (dioctadecanoyl, n-C18:0) -> CO2 + phosphatidylethanolamine (dioctadecanoyl, n-C18:0) in the cytosol. Phosphatidylserine decarboxylase (n-C18:0) (EC 4.1.1.65), encoded by Clostridium_sp._L2-50.fna_assembly.RAST.CDS.2165.
- CTP + H+ + 1,2-didodecanoyl-sn-glycerol 3-phosphate -> CDP-1,2-didodecanoylglycerol + Diphosphate in the cytosol. CDP-diacylglycerol synthetase (n-C12:0) (EC 2.7.7.41), encoded by Clostridium_sp._L2-50.fna_assembly.RAST.CDS.1313.
- CDP-1,2-didodecanoylglycerol + L-serine -> CMP + H+ + phosphatidylserine (didodecanoyl, n-C12:0) in the cytosol. Phosphatidylserine syntase (n-C12:0) (EC 2.7.8.8), encoded by Clostridium_sp._L2-50.fna_assembly.RAST.CDS.2166.
- H+ + phosphatidylserine (didodecanoyl, n-C12:0) -> CO2 + phosphatidylethanolamine (didodecanoyl, n-C12:0) in the cytosol. Phosphatidylserine decarboxylase (n-C12:0) (EC 4.1.1.65), encoded by Clostridium_sp._L2-50.fna_assembly.RAST.CDS.2165.
- CTP + H+ + 1,2-ditetradec-7-enoyl-sn-glycerol 3-phosphate -> CDP-1,2-ditetradec-7-enoylglycerol + Diphosphate in the cytosol. CDP-diacylglycerol synthetase (n-C14:1) (EC 2.7.7.41), encoded by Clostridium_sp._L2-50.fna_assembly.RAST.CDS.1313.
- CDP-1,2-ditetradec-7-enoylglycerol + L-serine -> CMP + H+ + phosphatidylserine (ditetradec-7-enoyl, n-C14:1) in the cytosol. Phosphatidylserine syntase (n-C14:1), encoded by Clostridium_sp._L2-50.fna_assembly.RAST.CDS.2166.
- H+ + phosphatidylserine (ditetradec-7-enoyl, n-C14:1) -> CO2 + phosphatidylethanolamine (ditetradec-7-enoyl, n-C14:1) in the cytosol. Phosphatidylserine decarboxylase (n-C14:1), encoded by Clostridium_sp._L2-50.fna_assembly.RAST.CDS.2165.
- CTP + H+ + 1,2-dihexadecanoyl-sn-glycerol 3-phosphate -> CDP-1,2-dihexadecanoylglycerol + Diphosphate in the cytosol. CDP-diacylglycerol synthetase (n-C16:0) (EC 2.7.7.41), encoded by Clostridium_sp._L2-50.fna_assembly.RAST.CDS.1313.
- CDP-1,2-dihexadecanoylglycerol + L-serine -> CMP + H+ + phosphatidylserine (dihexadecanoyl, n-C16:0) in the cytosol. Phosphatidylserine syntase (n-C16:0) (EC 2.7.8.8), encoded by Clostridium_sp._L2-50.fna_assembly.RAST.CDS.2166.
- H+ + phosphatidylserine (dihexadecanoyl, n-C16:0) -> CO2 + phosphatidylethanolamine (dihexadecanoyl, n-C16:0) in the cytosol. Phosphatidylserine decarboxylase (n-C16:0) (EC 4.1.1.65), encoded by Clostridium_sp._L2-50.fna_assembly.RAST.CDS.2165.
- CTP + H+ + 1,2-dihexadec-9-enoyl-sn-glycerol 3-phosphate -> CDP-1,2-dihexadec-9-enoylglycerol + Diphosphate in the cytosol. CDP-diacylglycerol synthetase (n-C16:1) (EC 2.7.7.41), encoded by Clostridium_sp._L2-50.fna_assembly.RAST.CDS.1313.
- CDP-1,2-dihexadec-9-enoylglycerol + L-serine -> CMP + H+ + phosphatidylserine (dihexadec-9-enoyl, n-C16:1) in the cytosol. Phosphatidylserine syntase (n-C16:1) (EC 2.7.8.8), encoded by Clostridium_sp._L2-50.fna_assembly.RAST.CDS.2166.
- H+ + phosphatidylserine (dihexadec-9-enoyl, n-C16:1) -> CO2 + phosphatidylethanolamine (dihexadec-9enoyl, n-C16:1) in the cytosol. Phosphatidylserine decarboxylase (n-C16:1) (EC 4.1.1.65), encoded by Clostridium_sp._L2-50.fna_assembly.RAST.CDS.2165.
- CTP + H+ + 1,2-dianteisopentadecanoyl-sn-glycerol 3-phosphate (12-methyl-tetradecanoyl, anteiso-C15) -> CDP-1,2-dianteisopentadecanoylglycerol (12-methyl-tetradecanoyl, anteiso-C15) + Diphosphate in the cytosol. anteisopentadecanoyl-phosphatidate cytidylyltransferase, encoded by Clostridium_sp._L2-50.fna_assembly.RAST.CDS.1313.
- CDP-1,2-dianteisopentadecanoylglycerol (12-methyl-tetradecanoyl, anteiso-C15) + L-serine -> CMP + H+ + Phosphatidylserine (12-methyl-tetradecanoyl, anteiso-C15) in the cytosol. anteisopentadecanoyl-CDPdiacylglycerol-serine O-phosphatidyltransferase, encoded by Clostridium_sp._L2-50.fna_assembly.RAST.CDS.2166.
- H+ + Phosphatidylserine (12-methyl-tetradecanoyl, anteiso-C15) -> CO2 + Phosphatidylethanolamine (12-methyl-tetradecanoyl, anteiso-C15) in the cytosol. anteisopentadecanoyl-phosphatidylserine decarboxylase, encoded by Clostridium_sp._L2-50.fna_assembly.RAST.CDS.2165.
- CTP + H+ + 1,2-dianteisoheptadecanoyl-sn-glycerol 3-phosphate (14-methyl-hexadecanoyl, anteiso-C17) -> CDP-1,2-dianteisoheptadecanoylglycerol (14-methyl-hexadecanoyl, anteiso-C17) + Diphosphate in the cytosol. anteisoheptadecanoyl-phosphatidate cytidylyltransferase, encoded by Clostridium_sp._L2-50.fna_assembly.RAST.CDS.1313.
- CDP-1,2-dianteisoheptadecanoylglycerol (14-methyl-hexadecanoyl, anteiso-C17) + L-serine -> CMP + H+ + Phosphatidylserine (14-methyl-hexadecanoyl, anteiso-C17) in the cytosol. anteisoheptadecanoyl-CDPdiacylglycerol-serine O-phosphatidyltransferase, encoded by Clostridium_sp._L2-50.fna_assembly.RAST.CDS.2166.
- H+ + Phosphatidylserine (14-methyl-hexadecanoyl, anteiso-C17) -> CO2 + Phosphatidylethanolamine (14-methyl-hexadecanoyl, anteiso-C17) in the cytosol. anteisoheptadecanoyl-phosphatidylserine decarboxylase, encoded by Clostridium_sp._L2-50.fna_assembly.RAST.CDS.2165.
- CTP + H+ + 1,2-diisotetradecanoyl-sn-glycerol 3-phosphate (12-methyl-tridecanoyl, iso-C14) -> CDP-1,2-diisotetradecanoylglycerol (12-methyl-tridecanoyl, iso-C14) + Diphosphate in the cytosol. isotetradecanoyl-phosphatidate cytidylyltransferase, encoded by Clostridium_sp._L2-50.fna_assembly.RAST.CDS.1313.
- CDP-1,2-diisotetradecanoylglycerol (12-methyl-tridecanoyl, iso-C14) + L-serine -> CMP + H+ + Phosphatidylserine (12-methyl-tridecanoyl, iso-C14) in the cytosol. isotetradecanoyl-CDPdiacylglycerol-serine O-phosphatidyltransferase, encoded by Clostridium_sp._L2-50.fna_assembly.RAST.CDS.2166.
- H+ + Phosphatidylserine (12-methyl-tridecanoyl, iso-C14) -> CO2 + Phosphatidylethanolamine (12-methyl-tridecanoyl, iso-C14) in the cytosol. isotetradecanoyl-phosphatidylserine decarboxylase, encoded by Clostridium_sp._L2-50.fna_assembly.RAST.CDS.2165.
- CTP + H+ + 1,2-diisopentadecanoyl-sn-glycerol 3-phosphate (13-methyl-tetradecanoyl, iso-C15) -> CDP-1,2-diisopentadecanoylglycerol (13-methyl-tetradecanoyl, iso-C15) + Diphosphate in the cytosol. isopentadecanoyl-phosphatidate cytidylyltransferase, encoded by Clostridium_sp._L2-50.fna_assembly.RAST.CDS.1313.
- CDP-1,2-diisopentadecanoylglycerol (13-methyl-tetradecanoyl, iso-C15) + L-serine -> CMP + H+ + Phosphatidylserine (13-methyl-tetradecanoyl, iso-C15) in the cytosol. isopentadecanoyl-CDPdiacylglycerol-serine O-phosphatidyltransferase, encoded by Clostridium_sp._L2-50.fna_assembly.RAST.CDS.2166.
- H+ + Phosphatidylserine (13-methyl-tetradecanoyl, iso-C15) -> CO2 + Phosphatidylethanolamine (13-methyl-tetradecanoyl, iso-C15) in the cytosol. isopentadecanoyl-phosphatidylserine decarboxylase, encoded by Clostridium_sp._L2-50.fna_assembly.RAST.CDS.2165.
- CTP + H+ + 1,2-diisohexadecanoyl-sn-glycerol 3-phosphate (14-methyl-pentadecanoyl, iso-C16) -> CDP-1,2-diisohexadecanoylglycerol (14-methyl-pentadecanoyl, iso-C16) + Diphosphate in the cytosol. isohexadecanoyl-phosphatidate cytidylyltransferase, encoded by Clostridium_sp._L2-50.fna_assembly.RAST.CDS.1313.
- CDP-1,2-diisohexadecanoylglycerol (14-methyl-pentadecanoyl, iso-C16) + L-serine -> CMP + H+ + Phosphatidylserine (14-methyl-pentadecanoyl, iso-C16) in the cytosol. isohexadecanoyl-CDPdiacylglycerol-serine O-phosphatidyltransferase, encoded by Clostridium_sp._L2-50.fna_assembly.RAST.CDS.2166.
- H+ + Phosphatidylserine (14-methyl-pentadecanoyl, iso-C16) -> CO2 + Phosphatidylethanolamine (14-methyl-pentadecanoyl, iso-C16) in the cytosol. isohexadecanoyl-phosphatidylserine decarboxylase, encoded by Clostridium_sp._L2-50.fna_assembly.RAST.CDS.2165.
- CTP + H+ + 1,2-diisoheptadecanoyl-sn-glycerol 3-phosphate (15-methyl-hexadecanoyl, iso-C17) -> CDP-1,2-diisoheptadecanoylglycerol (15-methyl-hexadecanoyl, iso-C17) + Diphosphate in the cytosol. isoheptadecanoyl-phosphatidate cytidylyltransferase, encoded by Clostridium_sp._L2-50.fna_assembly.RAST.CDS.1313.
- CDP-1,2-diisoheptadecanoylglycerol (15-methyl-hexadecanoyl, iso-C17) + L-serine -> CMP + H+ + Phosphatidylserine (15-methyl-hexadecanoyl, iso-C17) in the cytosol. isoheptadecanoyl-CDPdiacylglycerol-serine O-phosphatidyltransferase, encoded by Clostridium_sp._L2-50.fna_assembly.RAST.CDS.2166.
- H+ + Phosphatidylserine (15-methyl-hexadecanoyl, iso-C17) -> CO2 + Phosphatidylethanolamine (15-methyl-hexadecanoyl, iso-C17) in the cytosol. isoheptadecanoyl-phosphatidylserine decarboxylase, encoded by Clostridium_sp._L2-50.fna_assembly.RAST.CDS.2165.
- sn-Glycero-3-phosphocholine + H2O -> Choline + Glycerol 3-phosphate + H+ in the cytosol. Glycerophosphodiester Phosphodiesterase (Glycerophosphocholine) (EC 3.1.4.2, 3.1.4.46), encoded by Clostridium_sp._L2-50.fna_assembly.RAST.CDS.1668.
- Glycerophosphoserine + H2O -> Glycerol 3-phosphate + H+ + L-serine in the cytosol. Glycerophosphodiester phosphodiesterase (Glycerophosphoserine) (EC 3.1.4.46), encoded by Clostridium_sp._L2-50.fna_assembly.RAST.CDS.1668.
- 1-tetradecanoyl-sn-glycerol 3-phosphate + H2O -> Glycerol 3-phosphate + H+ + tetradecanoate (n-C14:0) in the cytosol. Lysophospholipase L1 (2-acylglycerophosphotidate, n-C14:0), encoded by Clostridium_sp._L2-50.fna_assembly.RAST.CDS.2414.
- 1-hexadec-9-enoyl-sn-glycerol 3-phosphate + H2O -> Glycerol 3-phosphate + H+ + Hexadecenoate (n-C16:1) in the cytosol. Lysophospholipase L1 (2-acylglycerophosphotidate, n-C16:1), encoded by Clostridium_sp._L2-50.fna_assembly.RAST.CDS.2414.
- 1-octadecanoyl-sn-glycerol 3-phosphate + H2O -> Glycerol 3-phosphate + H+ + octadecanoate (n-C18:0) in the cytosol. Lysophospholipase L1 (2-acylglycerophosphotidate, n-C18:0), encoded by Clostridium_sp._L2-50.fna_assembly.RAST.CDS.2414.
- 1-octadec-11-enoyl-sn-glycerol 3-phosphate + H2O -> Glycerol 3-phosphate + H+ + octadecenoate (n-C18:1) in the cytosol. Lysophospholipase L1 (2-acylglycerophosphotidate, n-C18:1), encoded by Clostridium_sp._L2-50.fna_assembly.RAST.CDS.2414.
- 1-Acyl-sn-glycero-3-phosphoethanolamine (n-C12:0) + H2O -> laurate + sn-Glycero-3-phosphoethanolamine + H+ in the cytosol. Lysophospholipase L1 (2-acylglycerophosphoethanolamine, n-C12:0), encoded by Clostridium_sp._L2-50.fna_assembly.RAST.CDS.2414.
- sn-Glycero-3-phosphoethanolamine + H2O -> Ethanolamine + Glycerol 3-phosphate + H+ in the cytosol. Glycerophosphodiester phosphodiesterase (Glycerophosphoethanolamine) (EC 3.1.4.2, 3.1.4.46), encoded by Clostridium_sp._L2-50.fna_assembly.RAST.CDS.1668.
- 1-Acyl-sn-glycero-3-phosphoethanolamine (n-C14:0) + H2O -> sn-Glycero-3-phosphoethanolamine + H+ + tetradecanoate (n-C14:0) in the cytosol. Lysophospholipase L1 (2-acylglycerophosphoethanolamine, n-C14:0), encoded by Clostridium_sp._L2-50.fna_assembly.RAST.CDS.2414.
- 1-Acyl-sn-glycero-3-phosphoethanolamine (n-C14:1) + H2O -> sn-Glycero-3-phosphoethanolamine + H+ + tetradecenoate (n-C14:1) in the cytosol. Lysophospholipase L1 (2-acylglycerophosphoethanolamine, n-C14:1), encoded by Clostridium_sp._L2-50.fna_assembly.RAST.CDS.2414.
- 1-Acyl-sn-glycero-3-phosphoethanolamine (n-C16:0) + H2O -> sn-Glycero-3-phosphoethanolamine + H+ + Hexadecanoate (n-C16:0) in the cytosol. Lysophospholipase L1 (2-acylglycerophosphoethanolamine, n-C16:0), encoded by Clostridium_sp._L2-50.fna_assembly.RAST.CDS.2414.
- 1-Acyl-sn-glycero-3-phosphoethanolamine (n-C16:1) + H2O -> sn-Glycero-3-phosphoethanolamine + H+ + Hexadecenoate (n-C16:1) in the cytosol. Lysophospholipase L1 (2-acylglycerophosphoethanolamine, n-C16:1), encoded by Clostridium_sp._L2-50.fna_assembly.RAST.CDS.2414.
- 1-Acyl-sn-glycero-3-phosphoglycerol (n-C12:0) + H2O -> laurate + Glycerophosphoglycerol + H+ in the cytosol. Lysophospholipase L1 (2-acylglycerophosphoglycerol, n-C12:0), encoded by Clostridium_sp._L2-50.fna_assembly.RAST.CDS.2414.
- Glycerophosphoglycerol + H2O -> Glycerol 3-phosphate + Glycerol + H+ in the cytosol. Glycerophosphodiester phosphodiesterase (Glycerophosphoglycerol) (EC 3.1.4.46), encoded by Clostridium_sp._L2-50.fna_assembly.RAST.CDS.1668.
- 1-Acyl-sn-glycero-3-phosphoglycerol (n-C14:0) + H2O -> Glycerophosphoglycerol + H+ + tetradecanoate (n-C14:0) in the cytosol. Lysophospholipase L1 (2-acylglycerophosphoglycerol, n-C14:0), encoded by Clostridium_sp._L2-50.fna_assembly.RAST.CDS.2414.
- 1-Acyl-sn-glycero-3-phosphoglycerol (n-C14:1) + H2O -> Glycerophosphoglycerol + H+ + tetradecenoate (n-C14:1) in the cytosol. Lysophospholipase L1 (2-acylglycerophosphoglycerol, n-C14:1), encoded by Clostridium_sp._L2-50.fna_assembly.RAST.CDS.2414.
- 1-Acyl-sn-glycero-3-phosphoglycerol (n-C16:0) + H2O -> Glycerophosphoglycerol + H+ + Hexadecanoate (n-C16:0) in the cytosol. Lysophospholipase L1 (2-acylglycerophosphoglycerol, n-C16:0), encoded by Clostridium_sp._L2-50.fna_assembly.RAST.CDS.2414.
- 1-Acyl-sn-glycero-3-phosphoglycerol (n-C16:1) + H2O -> Glycerophosphoglycerol + H+ + Hexadecenoate (n-C16:1) in the cytosol. Lysophospholipase L1 (2-acylglycerophosphoglycerol, n-C16:1), encoded by Clostridium_sp._L2-50.fna_assembly.RAST.CDS.2414.
- 1-Acyl-sn-glycero-3-phosphoglycerol (n-C18:0) + H2O -> Glycerophosphoglycerol + H+ + octadecanoate (n-C18:0) in the cytosol. Lysophospholipase L1 (2-acylglycerophosphoglycerol, n-C18:0), encoded by Clostridium_sp._L2-50.fna_assembly.RAST.CDS.2414.
- 1-Acyl-sn-glycero-3-phosphoglycerol (n-C18:1) + H2O -> Glycerophosphoglycerol + H+ + octadecenoate (n-C18:1) in the cytosol. Lysophospholipase L1 (2-acylglycerophosphoglycerol, n-C18:1), encoded by Clostridium_sp._L2-50.fna_assembly.RAST.CDS.2414.
- 2-dodecanoyl-sn-glycerol 3-phosphate + H2O -> laurate + Glycerol 3-phosphate + 2 H+ in the cytosol. Lysophospholipase L2 (2-acylglycerophosphotidate, n-C12:0) (EC 3.1.1.5), encoded by Clostridium_sp._L2-50.fna_assembly.RAST.CDS.2414.
- 2-tetradecanoyl-sn-glycerol 3-phosphate + H2O -> Glycerol 3-phosphate + 2 H+ + tetradecanoate (n-C14:0) in the cytosol. Lysophospholipase L2 (2-acylglycerophosphotidate, n-C14:0) (EC 3.1.1.5), encoded by Clostridium_sp._L2-50.fna_assembly.RAST.CDS.2414.
- 2-tetradec-7-enoyl-sn-glycerol 3-phosphate + H2O -> Glycerol 3-phosphate + 2 H+ + tetradecenoate (n-C14:1) in the cytosol. Lysophospholipase L2 (2-acylglycerophosphotidate, n-C14:1) (EC 3.1.1.5), encoded by Clostridium_sp._L2-50.fna_assembly.RAST.CDS.2414.
- 2-hexadecanoyl-sn-glycerol 3-phosphate + H2O -> Glycerol 3-phosphate + 2 H+ + Hexadecanoate (n-C16:0) in the cytosol. Lysophospholipase L2 (2-acylglycerophosphotidate, n-C16:0) (EC 3.1.1.5), encoded by Clostridium_sp._L2-50.fna_assembly.RAST.CDS.2414.
- 2-hexadec-9-enoyl-sn-glycerol 3-phosphate + H2O -> Glycerol 3-phosphate + 2 H+ + Hexadecenoate (n-C16:1) in the cytosol. Lysophospholipase L2 (2-acylglycerophosphotidate, n-C16:1), encoded by Clostridium_sp._L2-50.fna_assembly.RAST.CDS.2414.
- 2-octadecanoyl-sn-glycerol 3-phosphate + H2O -> Glycerol 3-phosphate + 2 H+ + octadecanoate (n-C18:0) in the cytosol. Lysophospholipase L2 (2-acylglycerophosphotidate, n-C18:0) (EC 3.1.1.5), encoded by Clostridium_sp._L2-50.fna_assembly.RAST.CDS.2414.
- 2-octadec-11-enoyl-sn-glycerol 3-phosphate + H2O -> Glycerol 3-phosphate + 2 H+ + octadecenoate (n-C18:1) in the cytosol. Lysophospholipase L2 (2-acylglycerophosphotidate, n-C18:1), encoded by Clostridium_sp._L2-50.fna_assembly.RAST.CDS.2414.
- 2-Acyl-sn-glycero-3-phosphoethanolamine (n-C12:0) + H2O -> laurate + sn-Glycero-3-phosphoethanolamine + H+ in the cytosol. Lysophospholipase L2 (2-acylglycerophosphoethanolamine, n-C12:0), encoded by Clostridium_sp._L2-50.fna_assembly.RAST.CDS.2414.
- 2-Acyl-sn-glycero-3-phosphoethanolamine (n-C14:0) + H2O -> sn-Glycero-3-phosphoethanolamine + H+ + tetradecanoate (n-C14:0) in the cytosol. Lysophospholipase L2 (2-acylglycerophosphoethanolamine, n-C14:0), encoded by Clostridium_sp._L2-50.fna_assembly.RAST.CDS.2414.
- 2-Acyl-sn-glycero-3-phosphoethanolamine (n-C14:1) + H2O -> sn-Glycero-3-phosphoethanolamine + H+ + tetradecenoate (n-C14:1) in the cytosol. Lysophospholipase L2 (2-acylglycerophosphoethanolamine, n-C14:1), encoded by Clostridium_sp._L2-50.fna_assembly.RAST.CDS.2414.
- 2-Acyl-sn-glycero-3-phosphoethanolamine (n-C16:0) + H2O -> sn-Glycero-3-phosphoethanolamine + H+ + Hexadecanoate (n-C16:0) in the cytosol. Lysophospholipase L2 (2-acylglycerophosphoethanolamine, n-C16:0) (EC 3.1.1.5), encoded by Clostridium_sp._L2-50.fna_assembly.RAST.CDS.2414.
- 2-Acyl-sn-glycero-3-phosphoethanolamine (n-C16:1) + H2O -> sn-Glycero-3-phosphoethanolamine + H+ + Hexadecenoate (n-C16:1) in the cytosol. Lysophospholipase L2 (2-acylglycerophosphoethanolamine, n-C16:1), encoded by Clostridium_sp._L2-50.fna_assembly.RAST.CDS.2414.
- 2-Acyl-sn-glycero-3-phosphoethanolamine (n-C18:0) + H2O -> sn-Glycero-3-phosphoethanolamine + H+ + octadecanoate (n-C18:0) in the cytosol. Lysophospholipase L2 (2-acylglycerophosphoethanolamine, n-C18:0) (EC 3.1.1.5), encoded by Clostridium_sp._L2-50.fna_assembly.RAST.CDS.2414.
- 2-Acyl-sn-glycero-3-phosphoethanolamine (n-C18:1) + H2O -> sn-Glycero-3-phosphoethanolamine + H+ + octadecenoate (n-C18:1) in the cytosol. Lysophospholipase L2 (2-acylglycerophosphoethanolamine, n-C18:1), encoded by Clostridium_sp._L2-50.fna_assembly.RAST.CDS.2414.
- 2-Acyl-sn-glycero-3-phosphoglycerol (n-C12:0) + H2O -> laurate + Glycerophosphoglycerol + H+ in the cytosol. Lysophospholipase L2 (2-acylglycerophosphoglycerol, n-C12:0), encoded by Clostridium_sp._L2-50.fna_assembly.RAST.CDS.2414.
- 2-Acyl-sn-glycero-3-phosphoglycerol (n-C14:0) + H2O -> Glycerophosphoglycerol + H+ + tetradecanoate (n-C14:0) in the cytosol. Lysophospholipase L2 (2-acylglycerophosphoglycerol, n-C14:0), encoded by Clostridium_sp._L2-50.fna_assembly.RAST.CDS.2414.
- 2-Acyl-sn-glycero-3-phosphoglycerol (n-C14:1) + H2O -> Glycerophosphoglycerol + H+ + tetradecenoate (n-C14:1) in the cytosol. Lysophospholipase L2 (2-acylglycerophosphoglycerol, n-C14:1), encoded by Clostridium_sp._L2-50.fna_assembly.RAST.CDS.2414.
- 2-Acyl-sn-glycero-3-phosphoglycerol (n-C16:0) + H2O -> Glycerophosphoglycerol + H+ + Hexadecanoate (n-C16:0) in the cytosol. Lysophospholipase L2 (2-acylglycerophosphoglycerol, n-C16:0), encoded by Clostridium_sp._L2-50.fna_assembly.RAST.CDS.2414.
- 2-Acyl-sn-glycero-3-phosphoglycerol (n-C16:1) + H2O -> Glycerophosphoglycerol + H+ + Hexadecenoate (n-C16:1) in the cytosol. Lysophospholipase L2 (2-acylglycerophosphoglycerol, n-C16:1), encoded by Clostridium_sp._L2-50.fna_assembly.RAST.CDS.2414.
- 2-Acyl-sn-glycero-3-phosphoglycerol (n-C18:0) + H2O -> Glycerophosphoglycerol + H+ + octadecanoate (n-C18:0) in the cytosol. Lysophospholipase L2 (2-acylglycerophosphoglycerol, n-C18:0), encoded by Clostridium_sp._L2-50.fna_assembly.RAST.CDS.2414.
- 2-Acyl-sn-glycero-3-phosphoglycerol (n-C18:1) + H2O -> Glycerophosphoglycerol + H+ + octadecenoate (n-C18:1) in the cytosol. Lysophospholipase L2 (2-acylglycerophosphoglycerol, n-C18:1), encoded by Clostridium_sp._L2-50.fna_assembly.RAST.CDS.2414.
- Acetoacetyl-ACP + CO2 + CoA -> Acetyl-CoA + H+ + Malonyl-[acyl-carrier protein] in the cytosol. Malonyl-ACP synthase, encoded by Clostridium_sp._L2-50.fna_assembly.RAST.CDS.1224.

Subsystem: Glycerophospholipid metabolism